EMBL GEMs Clostridium papyrosolvens DSM 2782: Amino acids and related molecules
Organism: Clostridium papyrosolvens DSM 2782
9 reactions and 7 genes.
The model file names no subsystems; reactions are grouped by the subsystem or pathway that their identifiers have in BiGG, VMH, KEGG or MetaCyc, so a group may be only a fragment of its pathway.

- Acetyl-CoA + H2O + 2,3,4,5-Tetrahydrodipicolinate → CoA + N Acetyl L 2 amino 6 oxopimelate in the cytosol. Tetrahydrodipicolinate acetyltransferase (EC 2.3.1.-, 2.3.1.89), encoded by WP_004619785.1.
- L-Glutamate + N Acetyl L 2 amino 6 oxopimelate → 2-Oxoglutarate + N6 Acetyl LL 2 6 diaminopimelate in the cytosol. Acetyl L L diaminopimelate aminotransferase, encoded by WP_004622218.1.
- H2O + N6 Acetyl LL 2 6 diaminopimelate ⇌ LL-2,6-Diaminoheptanedioate + Acetate in the cytosol. N6 acetyl LL 2 6 diaminoheptanedioate amidohydrolase, no gene assigned.
- (R)-2,3-Dihydroxy-3-methylpentanoate → H2O + R 2 Oxo 3 methylpentanoate in the cytosol. Dihydroxy acid dehydratase  2 3 dihydroxy 3 methylpentanoate, encoded by WP_004616980.1.
- H2O + L-Isoleucine + NAD+ ⇌ H+ + NADH + Ammonium + R 2 Oxo 3 methylpentanoate in the cytosol. Isoleucine dehydrogenase (EC 1.4.1.20, 1.4.1.9), no gene assigned.
- L-Glutamine + 5-[(5-phospho-1-deoxyribulos-1-ylamino)methylideneamino]-1-(5-phosphoribosyl)imidazole-4-carboxamide → 5-Amino-1-(5-Phospho-D-ribosyl)imidazole-4-carboxamide + D-erythro-1-(Imidazol-4-yl)glycerol 3-phosphate + L-Glutamate + 2 H+ in the cytosol. Imidazole glycerol 3 phosphate synthase (EC 2.4.2.-, 4.1.3.-, 4.3.2.), encoded by WP_004619985.1.
- L-Glutamate + 3-(Imidazol-4-yl)-2-oxopropyl phosphate → 2-Oxoglutarate + H+ + L-Histidinol phosphate in the cytosol. Histidinol phosphate transaminase (EC 2.6.1.9), encoded by WP_004619980.1.
- Carbamoyl phosphate + L Ornithine ⇌ L-Citrulline + H+ + Phosphate in the cytosol. Ornithine carbamoyltransferase (EC 2.1.3.3), encoded by WP_004621449.1.
- H+ + H2O + 1-(5-Phosphoribosyl)-AMP → 1-(5-Phosphoribosyl)-5-[(5-phosphoribosylamino)methylideneamino]imidazole-4-carboxamide in the cytosol. Phosphoribosyl AMP cyclohydrolase (EC 3.5.4.19), encoded by WP_004619986.1.

Genes: WP_004619785.1, WP_004622218.1, WP_004616980.1, WP_004619980.1, WP_004619985.1, WP_004621449.1, WP_004619986.1